Path2Models BMID000000141176: Butanoate metabolism
Organism: Erythrobacter litoralis (strain HTCC2594)
25 reactions and 48 genes.
The model assigns no subsystems; reactions are grouped by the KEGG pathway of their KEGG reaction, so a group may be only a fragment of its pathway. Arrows are two-way because the pipeline did not curate directions.

- (R)-3-[(R)-3-hydroxybutanoyloxy]butanoate + Poly[(R)-3-hydroxybutanoate]x ⇌ H2O + poly(3-hydroxybutyrate) in the intracellular. R05118 (EC 3.1.1.75), encoded by ELI_12080.
- CoA + poly(3-hydroxybutyrate) ⇌ (R)-3-hydroxybutanoyl-CoA(4-) in the intracellular. R04254 (EC 2.3.1.-), encoded by ELI_07290 or ELI_10175.
- H(+) + acetoacetyl-CoA(4-) + NADPH ⇌ (R)-3-hydroxybutanoyl-CoA(4-) + NADP(+) in the intracellular. (R)-3-Hydroxybutanoyl-CoA:NADP+ oxidoreductase (EC 1.1.1.36), encoded by ELI_12280.
- H2O + crotonoyl-CoA(4-) ⇌ (R)-3-hydroxybutanoyl-CoA(4-) in the intracellular. (3R)-3-Hydroxybutanoyl-CoA hydro-lyase (EC 1.1.1.36, 4.2.1.55), encoded by MetaCyc_GHLE_2042_MONOMER.
- 2 H(+) + succinate(2-) + NADPH ⇌ 4-oxobutanoate + H2O + NADP(+) in the intracellular. Succinate-semialdehyde:NADP+ oxidoreductase (EC 1.2.1.16, 1.2.1.79), encoded by ELI_08730 or ELI_11370 or ELI_12665.
- H(+) + acetoacetyl-CoA(4-) + NADPH ⇌ (S)-3-hydroxybutanoyl-CoA(4-) + NADP(+) in the intracellular. (S)-3-Hydroxybutanoyl-CoA:NADP+ oxidoreductase (EC 1.1.1.157, 1.1.1.35), encoded by ELI_14180 or ELI_00320.
- H(+) + NADH(2-) + acetoacetyl-CoA(4-) ⇌ (S)-3-hydroxybutanoyl-CoA(4-) + NAD(+) in the intracellular. (S)-3-Hydroxybutanoyl-CoA:NAD+ oxidoreductase (EC 1.1.1.157, 1.1.1.211, 1.1.1.35), encoded by ELI_00320 or ELI_14180.
- H2O + crotonoyl-CoA(4-) ⇌ (S)-3-hydroxybutanoyl-CoA(4-) in the intracellular. (S)-3-Hydroxybutanoyl-CoA hydro-lyase (EC 4.2.1.-, 4.2.1.116, 4.2.1.17, 4.2.1.55), encoded by ELI_00050 or ELI_03470 or ELI_06025 or ELI_10030 or ELI_10035 or MetaCyc_GHLE_204_MONOMER or MetaCyc_GHLE_1468_MONOMER or MetaCyc_GHLE_2181_MONOMER.
- (R)-3-hydroxybutanoate + NAD(+) ⇌ H(+) + NADH(2-) + acetoacetate in the intracellular. (R)-3-Hydroxybutanoate:NAD+ oxidoreductase (EC 1.1.1.30), encoded by ELI_07105 or MetaCyc_GHLE_1451_MONOMER.
- acetoacetate + succinyl-CoA(5-) ⇌ acetoacetyl-CoA(4-) + succinate(2-) in the intracellular. succinyl-CoA:acetoacetate CoA-transferase (EC 2.8.3.5), encoded by ELI_14300 or ELI_14310.
- CoA + acetoacetyl-CoA(4-) ⇌ 2 acetyl-CoA(4-) in the intracellular. Acetyl-CoA:acetyl-CoA C-acetyltransferase (EC 2.3.1.16, 2.3.1.9), encoded by ELI_00045 or ELI_00285 or ELI_01475 or ELI_06705 or ELI_12035 or ELI_12090.
- CoA + pyruvate ⇌ acetyl-CoA(4-) + formate in the intracellular. Acetyl-CoA:formate C-acetyltransferase (EC 1.97.1.4, 2.3.1.54), encoded by ELI_06130 or ELI_06145 or ELI_06400 or ELI_06405 or ELI_08010.
- H(+) + CO(2) + reduced ferredoxin + acetyl-CoA(4-) ⇌ CoA + oxidized ferredoxin + pyruvate in the intracellular. pyruvate:ferredoxin 2-oxidoreductase (CoA-acetylating) (EC 1.2.7.-, 1.2.7.1), encoded by ELI_06130 or ELI_06145 or ELI_06400 or ELI_06405 or ELI_08010.
- H(+) + 2 pyruvate ⇌ CO(2) + 2-acetyllactate in the intracellular. pyruvate:pyruvate acetaldehydetransferase (decarboxylating) (EC 2.2.1.6, 4.1.3.18), encoded by ELI_03930 or ELI_04475 or ELI_05510 or ELI_05515 or MetaCyc_GHLE_916_MONOMER or MetaCyc_GHLE_1130_MONOMER or MetaCyc_GHLE_806_MONOMER or MetaCyc_GHLE_1129_MONOMER.
- H(+) + trans-glutaconyl-CoA ⇌ CO(2) + crotonoyl-CoA(4-) in the intracellular. Glutaconyl-1-CoA carboxy-lyase (EC 1.3.8.6, 4.1.1.70), encoded by MetaCyc_GHLE_1873_MONOMER.
- H(+) + crotonoyl-CoA(4-) + FADH2 ⇌ H(+) + butanoyl-CoA + FAD in the intracellular. Butanoyl-CoA:oxygen 2-oxidoreductase (EC 1.3.3.6, 1.3.8.1, 1.3.8.7, 1.3.99.-, 1.3.99.2, 1.3.99.3), encoded by ELI_11490.
- H(+) + NADH(2-) + crotonoyl-CoA(4-) ⇌ butanoyl-CoA + NAD(+) in the intracellular. Butanoyl-CoA:(acceptor) 2,3-oxidoreductase (EC 1.3.1.44, 1.3.8.1, 1.3.99.2), encoded by ELI_11490.
- acetyl-CoA(4-) + butyrate ⇌ butanoyl-CoA + acetate in the intracellular. Butanoyl-CoA:acetate CoA-transferase (EC 2.8.3.8), encoded by MetaCyc_GHLE_2910_MONOMER.
- CoA + butanoyl phosphate(2-) ⇌ butanoyl-CoA + phosphate in the intracellular. butanoyl-CoA:phosphate butanoyltransferase (EC 2.3.1.19), no gene assigned.
- H(+) + butanoyl-CoA + NADPH ⇌ butanal + CoA + NADP(+) in the intracellular. butanal:NADP+ oxidoreductase (CoA-acylating) (EC 1.2.1.10, 1.2.1.57), no gene assigned.
- H(+) + NADH(2-) + butanal ⇌ butan-1-ol + NAD(+) in the intracellular. R03544 (EC 1.1.1.-), no gene assigned.
- H(+) + butanal + NADPH ⇌ butan-1-ol + NADP(+) in the intracellular. R03545 (EC 1.1.1.-), no gene assigned.
- 2 H(+) + NADH(2-) + succinate(2-) ⇌ 4-oxobutanoate + H2O + NAD(+) in the intracellular. Succinate-semialdehyde:NAD+ oxidoreductase (EC 1.2.1.16, 1.2.1.24), encoded by ELI_08730 or ELI_11370 or ELI_12665.
- succinate(2-) + Ubiquinone ⇌ Ubiquinol + fumarate(2-) in the intracellular. Succinate:ubiquinone oxidoreductase (EC 1.3.5.1), encoded by ELI_06795 or ELI_07155 or ELI_07160 or ELI_07165.
- ATP + butyrate ⇌ butanoyl phosphate(2-) + ADP in the intracellular. ATP:butanoate 1-phosphotransferase (EC 2.7.2.7), no gene assigned.